4 hydroxyphenylacetate catabolism in an organism or community that the file does not name
Subsystem of NT5052 (franciscozorrilla/melanie_screen_GEMs), a genome-scale metabolic model of an organism or community that the file does not name. It holds 5 reactions and 2 genes.
The model file names no subsystems; reactions are grouped by the subsystem or pathway that their identifiers have in BiGG, VMH, KEGG or MetaCyc, so a group may be only a fragment of its pathway.

1. 4 hydroxyphenylacetate 3 monooxygenase FADH2 (4HOXPACMOF), EC 1.14.14.9
   FADH2 + O2 + 4-Hydroxyphenylacetate => FAD + H2O + 3-4-Dihydroxyphenylacetate  (cytosol)
   Genes: NZ_JADNLF010000003_1_110

2. 3 4 dihydroxyphenylacetate 2 3 dioxygenase (DHPDO), EC 1.13.11.15
   O2 + 3-4-Dihydroxyphenylacetate => H+ + 2-Hydroxy-5-carboxymethylmuconate-Semialdehyde  (cytosol)

3. 4 carboxy 2 hydroxymuconate 6 semialdehyde dehydrogenase (CMCMSAD), EC 1.2.1.60
   H2O + NAD+ + 2-Hydroxy-5-carboxymethylmuconate-Semialdehyde => 2 H+ + NADH + 5-Carboxymethyl-2-hydroxymuconate  (cytosol)

4. 4 hydroxyphenylacetate 3 monooxygenase nadh (HPA3MO), EC 1.14.14.9
   H+ + NADH + O2 + 4-Hydroxyphenylacetate => H2O + NAD+ + 3-4-Dihydroxyphenylacetate  (cytosol)
   Genes: NZ_JADNLF010000003_1_110

5. 5 carboxy 2 oxohept 3 enedioate decarboxylation (OPTCCL)
   H+ + 5-Carboxy-2-oxohept-3-enedioate => CO2 + 2-Hydroxyhepta-2-4-dienedioate  (cytosol)
   Genes: NZ_JADNLF010000002_1_44